Valine, leucine and isoleucine biosynthesis in Rhizobium sp. (strain NGR234)
Subsystem of Path2Models BMID000000141777, a genome-scale metabolic model of Rhizobium sp. (strain NGR234). It holds 24 reactions and 52 genes.
The model assigns no subsystems; reactions are grouped by the KEGG pathway of their KEGG reaction, so a group may be only a fragment of its pathway. Arrows are two-way because the pipeline did not curate directions.

reaction | equation | compartment | EC | gene rule | PMID
MNXR15483_i: R03898 | H2O + citraconate(2-) ⇌ D-erythro-3-methylmalate(2-) | intracellular | 4.2.1.35 | NGR_c31400 or NGR_c31560 | -
MNXR14719_i: (2R,3S)-3-methylmalate:NAD+ oxidoreductase | NADH(2-) + CO(2) + 2-oxobutanoate ⇌ D-erythro-3-methylmalate(2-) + NAD(+) | intracellular | 1.1.1.85, 1.1.1.n5 | NGR_c06160 or NGR_c25920 or NGR_c33180 | -
MNXR3132_i: 3-Isopropylmalate:NAD+ oxidoreductase | H(+) + NADH(2-) + (2S)-2-isopropyl-3-oxosuccinate(2-) ⇌ NAD(+) + (2R,3S)-3-isopropylmalate(2-) | intracellular | 1.1.1.85 | NGR_c06160 or NGR_c25920 or NGR_c33180 or MetaCyc_GBYN_615_MONOMER or MetaCyc_GBYN_3302_MONOMER | -
MNXR3133_i: 3-Isopropylmalate hydro-lyase | (2R,3S)-3-isopropylmalate(2-) ⇌ 2-isopropylmaleate(2-) + H2O | intracellular | 4.2.1.33 | NGR_c31400 or NGR_c31560 or MetaCyc_GBYN_3128_MONOMER or MetaCyc_GBYN_3144_MONOMER | -
MNXR3134_i: 2-Isopropylmalate hydro-lyase | (2S)-2-isopropylmalate(2-) ⇌ 2-isopropylmaleate(2-) + H2O | intracellular | 4.2.1.33 | NGR_c31400 or NGR_c31560 or MetaCyc_GBYN_3128_MONOMER or MetaCyc_GBYN_3144_MONOMER | -
MNXR5732_i: L-leucine:NAD+ oxidoreductase (deaminating) | H(+) + NADH(2-) + NH4(+) + 4-methyl-2-oxopentanoate ⇌ L-leucine zwitterion + H2O + NAD(+) | intracellular | 1.4.1.9 | NGR_c07270 or NGR_c35490 | -
MNXR31792_i: L-Leucine:2-oxoglutarate aminotransferase | 4-methyl-2-oxopentanoate + L-glutamate ⇌ L-leucine zwitterion + 2-oxoglutarate | intracellular | 2.6.1.42, 2.6.1.6, 2.6.1.67 | NGR_c07270 or NGR_c35490 or MetaCyc_GBYN_3533_MONOMER | -
MNXR32586_i: L-Valine:2-oxoglutarate aminotransferase | 3-methyl-2-oxobutanoate + L-glutamate ⇌ L-valine zwitterion + 2-oxoglutarate | intracellular | 2.6.1.42, 2.6.1.6 | NGR_c07270 or NGR_c35490 or MetaCyc_GBYN_3533_MONOMER | -
MNXR31743_i: L-Isoleucine:2-oxoglutarate aminotransferase | 2-oxoglutarate + L-isoleucine zwitterion ⇌ (S)-3-methyl-2-oxovalerate + L-glutamate | intracellular | 2.6.1.42, 2.6.1.67 | NGR_c07270 or NGR_c35490 or MetaCyc_GBYN_3533_MONOMER | -
MNXR1536_i: (R)-2,3-Dihydroxy-3-methylpentanoate hydro-lyase | H2O + (S)-3-methyl-2-oxovalerate ⇌ (2R,3R)-2,3-dihydroxy-3-methylpentanoate | intracellular | 4.2.1.9 | NGR_c04330 or NGR_c24100 or NGR_c26400 or NGR_c26420 or NGR_c28820 or MetaCyc_GBYN_2632_MONOMER or MetaCyc_GBYN_432_MONOMER or MetaCyc_GBYN_2403_MONOMER or MetaCyc_GBYN_2634_MONOMER or MetaCyc_GBYN_2872_MONOMER | -
MNXR15892_i: (R)-2,3-Dihydroxy-3-methylpentanoate:NADP+ oxidoreductase (isomerizing) | H(+) + (R)-3-hydroxy-3-methyl-2-oxopentanoate + NADPH ⇌ (2R,3R)-2,3-dihydroxy-3-methylpentanoate + NADP(+) | intracellular | 1.1.1.86 | NGR_c19760 | -
MNXR15675_i: (R)-2,3-Dihydroxy-3-methylbutanoate:NADP+ oxidoreductase (isomerizing) | H(+) + 3-hydroxy-3-methyl-2-oxobutanoate + NADPH ⇌ NADP(+) + 2,3-dihydroxy-3-methylbutanoate | intracellular | 1.1.1.86 | NGR_c19760 | -
MNXR1535_i: 2,3-Dihydroxy-3-methylbutanoate hydro-lyase | 2,3-dihydroxy-3-methylbutanoate ⇌ H2O + 3-methyl-2-oxobutanoate | intracellular | 4.2.1.9 | NGR_c04330 or NGR_c24100 or NGR_c26400 or NGR_c26420 or NGR_c28820 or MetaCyc_GBYN_2632_MONOMER or MetaCyc_GBYN_432_MONOMER or MetaCyc_GBYN_2403_MONOMER or MetaCyc_GBYN_2634_MONOMER or MetaCyc_GBYN_2872_MONOMER | -
MNXR3135_i: acetyl-CoA:3-methyl-2-oxobutanoate C-acetyltransferase (thioester-hydrolysing, carboxymethyl-forming) | H2O + acetyl-CoA(4-) + 3-methyl-2-oxobutanoate ⇌ H(+) + CoA + (2S)-2-isopropylmalate(2-) | intracellular | 2.3.3.13, 4.1.3.12 | NGR_c08670 or NGR_c23460 or MetaCyc_GBYN_2339_MONOMER | -
MNXR5342_i: L-Valine:pyruvate aminotransferase | 3-methyl-2-oxobutanoate + L-alanine zwitterion ⇌ L-valine zwitterion + pyruvate | intracellular | 2.6.1.66 | NGR_c07270 or NGR_c35490 | -
MNXR385_i: pyruvate:2-oxobutanoate acetaldehydetransferase (decarboxylating) | H(+) + 2-oxobutanoate + pyruvate ⇌ (S)-2-hydroxy-2-ethyl-3-oxobutanoate + CO(2) | intracellular | 2.2.1.6, 4.1.3.18 | NGR_b03050 or NGR_b10620 or NGR_b16080 or NGR_c01990 or NGR_c20160 or NGR_c20170 or NGR_c21360 or MetaCyc_GBYN_5301_MONOMER or MetaCyc_GBYN_2011_MONOMER or MetaCyc_GBYN_2012_MONOMER or MetaCyc_GBYN_4756_MONOMER | -
MNXR15893_i: (S)-2-Aceto-2-hydroxybutanoate:NADP+ oxidoreductase (isomerizing) | (S)-2-hydroxy-2-ethyl-3-oxobutanoate ⇌ (R)-3-hydroxy-3-methyl-2-oxopentanoate | intracellular | 1.1.1.86, 5.4.99.3 | NGR_c19760 | -
MNXR392_i: pyruvate:pyruvate acetaldehydetransferase (decarboxylating) | H(+) + 2 pyruvate ⇌ CO(2) + 2-acetyllactate | intracellular | 2.2.1.6, 4.1.3.18 | NGR_b03050 or NGR_b10620 or NGR_b16080 or NGR_c01990 or NGR_c20160 or NGR_c20170 or NGR_c21360 or MetaCyc_GBYN_5301_MONOMER or MetaCyc_GBYN_2011_MONOMER or MetaCyc_GBYN_2012_MONOMER or MetaCyc_GBYN_4756_MONOMER | -
MNXR6714_i: 2-Acetolactate methylmutase | 3-hydroxy-3-methyl-2-oxobutanoate ⇌ 2-acetyllactate | intracellular | 1.1.1.86, 5.4.99.3 | NGR_c19760 | -
MNXR3962_i: R01652 | H(+) + (2S)-2-isopropyl-3-oxosuccinate(2-) ⇌ CO(2) + 4-methyl-2-oxopentanoate | intracellular | 1.1.1.85 | NGR_c06160 or NGR_c25920 or NGR_c33180 | -
MNXR14818_i: L-Valine:NAD+ oxidoreductase(deaminating) | H(+) + NADH(2-) + NH4(+) + 3-methyl-2-oxobutanoate ⇌ L-valine zwitterion + H2O + NAD(+) | intracellular | 1.4.1.23, 1.4.1.9 | NGR_c07270 or NGR_c35490 | -
MNXR14982_i: L-Isoleucine:NAD+ oxidoreductase(deaminating) | H2O + L-isoleucine zwitterion + NAD(+) ⇌ H(+) + NADH(2-) + NH4(+) + (S)-3-methyl-2-oxovalerate | intracellular | 1.4.1.9 | NGR_c07270 or NGR_c35490 | -
MNXR5058_i: L-threonine ammonia-lyase (2-oxobutanoate-forming) | NH4(+) + 2-oxobutanoate ⇌ L-threonine zwitterion | intracellular | 4.3.1.19 | NGR_a01490 or NGR_b06490 or NGR_b06860 or NGR_b19540 or NGR_b19680 or NGR_b23270 or NGR_c14880 or MetaCyc_GBYN_4343_MONOMER or MetaCyc_GBYN_5660_MONOMER or MetaCyc_GBYN_1242_MONOMER or MetaCyc_GBYN_2854_MONOMER or MetaCyc_GBYN_1485_MONOMER or MetaCyc_GBYN_4380_MONOMER or MetaCyc_GBYN_6017_MONOMER or MetaCyc_GBYN_6200_MONOMER | -
MNXR7636_i: (R)-2-Methylmalate hydro-lyase | H2O + citraconate(2-) ⇌ D-citramalate(2-) | intracellular | 4.2.1.35 | NGR_c31400 or NGR_c31560 | -

Genes: NGR_a01490, NGR_b06490, NGR_b06860, NGR_b19540, NGR_b19680, NGR_b23270, NGR_c14880, MetaCyc_GBYN_4343_MONOMER, MetaCyc_GBYN_5660_MONOMER, MetaCyc_GBYN_1242_MONOMER, MetaCyc_GBYN_2854_MONOMER, MetaCyc_GBYN_1485_MONOMER, MetaCyc_GBYN_4380_MONOMER, MetaCyc_GBYN_6017_MONOMER, MetaCyc_GBYN_6200_MONOMER, NGR_c07270, NGR_c35490, MetaCyc_GBYN_3533_MONOMER, NGR_c31400, NGR_c31560, NGR_c06160, NGR_c25920, NGR_c33180, NGR_c19760, MetaCyc_GBYN_3128_MONOMER, MetaCyc_GBYN_3144_MONOMER, MetaCyc_GBYN_615_MONOMER, MetaCyc_GBYN_3302_MONOMER, NGR_c08670, NGR_c23460, MetaCyc_GBYN_2339_MONOMER, NGR_c04330, NGR_c24100, NGR_c26400, NGR_c26420, NGR_c28820, MetaCyc_GBYN_2632_MONOMER, MetaCyc_GBYN_432_MONOMER, MetaCyc_GBYN_2403_MONOMER, MetaCyc_GBYN_2634_MONOMER, MetaCyc_GBYN_2872_MONOMER, NGR_b03050, NGR_b10620, NGR_b16080, NGR_c01990, NGR_c20160, NGR_c20170, NGR_c21360, MetaCyc_GBYN_5301_MONOMER, MetaCyc_GBYN_2011_MONOMER, MetaCyc_GBYN_2012_MONOMER, MetaCyc_GBYN_4756_MONOMER